# De Novo Triacylglycerol Biosynthesis TG(i-20:0/a-21:0/a-21:0) (SMP0164070, PW165739)

Organism: Bos taurus
Category: Metabolite Pathway / Metabolic
Propagated by homology from SMP0040317

## Reactions among these elements
1. Dihydroxyacetone phosphate + NADH => Glycerol 3-phosphate + NAD; catalyst: Glycerol-3-phosphate dehydrogenase [NAD(+)], cytoplasmic (GPD1)
2. Isoeicosanoyl-CoA + Glycerol 3-phosphate => Coenzyme A + LysoPA(i-20:0/0:0); catalyst: Glycerol-3-phosphate acyltransferase (GNPAT)
3. LysoPA(i-20:0/0:0) + Anteisoheneicosanoyl-CoA => Coenzyme A + PA(i-20:0/a-21:0); catalyst: 1-Acyl-sn-glycerol-3-phosphate acyltransferase
4. PA(i-20:0/a-21:0) + Water => DG(i-20:0/a-21:0/0:0) + Phosphate; catalyst: Phosphatidate phosphatase
5. DG(i-20:0/a-21:0/0:0) + Anteisoheneicosanoyl-CoA => TG(i-20:0/a-21:0/a-21:0) + Coenzyme A; catalyst: Diacylglycerol O-acyltransferase

## Proteins
Glycerol-3-phosphate dehydrogenase [NAD(+)], cytoplasmic (GPD1, Q5EA88)

## Metabolites
Anteisoheneicosanoyl-CoA; Coenzyme A; DG(i-20:0/a-21:0/0:0); Dihydroxyacetone phosphate; Glycerol 3-phosphate; Hydrogen Ion; Isoeicosanoyl-CoA; LysoPA(i-20:0/0:0); NAD; NADH; PA(i-20:0/a-21:0); Phosphate; TG(i-20:0/a-21:0/a-21:0); Water

## Summary
A triglyceride (TG, triacylglycerol, TAG, or triacylglyceride) is an ester derived from glycerol and three fatty acids. Triglycerides are the main constituents of body fat in humans and other animals, as well as vegetable fat. They are also present in the blood to enable the bidirectional transference of adipose fat and blood glucose from the liver, and are a major component of human skin oils. (Wikipedia) De novo biosynthesis of triglycerides is also known as the phosphatidic acid pathway, and it is mainly associated with the liver and adipose tissue. All membrane-localized enzymes are coloured dark green in the image. First, dihydroxyacetone phosphate (or glycerone phosphate) from glycolysis is used by the cytosolic enzyme glycerol-3-phosphate dehydrogenase [NAD(+)] to synthesize sn-glycerol 3-phosphate. Second, the mitochondrial outer membrane enzyme glycerol-3-phosphate acyltransferase esterifies an acyl-group to the sn-1 position of sn-glycerol 3-phosphate to form 1-acyl-sn-glycerol 3-phosphate (lysophosphatidic acid or LPA). The next three steps are localized to the endoplasmic reticulum membrane. The enzyme 1-acyl-sn-glycerol-3-phosphate acyltransferase converts LPA into phosphatidic acid (1,2-diacyl-sn-glycerol 3-phosphate) by esterifying an acyl-group to the sn-2 position of the glycerol backbone. Next, magnesium-dependent phosphatidate phosphatase catalyzes the conversion of phosphatidic acid into diacylglycerol. Last, the enzyme diacylglycerol O-acyltransferase synthesizes triacylglycerol from diacylglycerol and a fatty acyl-CoA.

## References
PMID 16305752, PMID 16276094, PMID 11860120, PMID 19393038, PMID 11827942, PMID 12077321